Vitamin B2 metabolism in Bacteroidales nov ERR2221200
Subsystem of AGORA2 Bacteroidales nov ERR2221200, a genome-scale metabolic model of Bacteroidales nov ERR2221200, version 2.01. It holds 11 reactions and 9 genes.

- D-ribulose 5-phosphate(2-) => 3,4-dihydroxy-2-butanone 4-phosphate + Formate + proton in the cytosol. 3,4-Dihydroxy-2-butanone-4-phosphate synthase (EC 4.1.99.12), encoded by ERR2221200.contigs.RAST.CDS.2555 and ERR2221200.contigs.RAST.CDS.2555.
- 4-(1-D-Ribitylamino)-5-aminouracil + 3,4-dihydroxy-2-butanone 4-phosphate => 6,7-Dimethyl-8-(1-D-ribityl)lumazine + 2 Water + hydrogenphosphate in the cytosol. riboflavin synthase (EC 2.5.1.9), encoded by ERR2221200.contigs.RAST.CDS.1873.
- 2 6,7-Dimethyl-8-(1-D-ribityl)lumazine => 4-(1-D-Ribitylamino)-5-aminouracil + Riboflavin in the cytosol. riboflavin synthase (EC 2.5.1.9), encoded by ERR2221200.contigs.RAST.CDS.1435.
- ATP + Riboflavin => ADP + FMN + proton in the cytosol. Riboflavin Kinase (EC 2.7.1.26), encoded by ERR2221200.contigs.RAST.CDS.1445 and ERR2221200.contigs.RAST.CDS.1445.
- ATP + FMN + proton => Flavin adenine dinucleotide oxidized + Diphosphate in the cytosol. FMN Adenylyltransferase (EC 2.7.7.2), encoded by ERR2221200.contigs.RAST.CDS.1445 and ERR2221200.contigs.RAST.CDS.1445.
- GTP + 3 Water => 2,5-Diamino-6-hydroxy-4-(5-phosphoribosylamino)-pyrimidine + Formate + 2 proton + Diphosphate in the cytosol. GTP cyclohydrolase II (EC 3.5.4.25), encoded by ERR2221200.contigs.RAST.CDS.2555.
- 2,5-Diamino-6-hydroxy-4-(5-phosphoribosylamino)-pyrimidine + Water + proton => 5-Amino-6-(5-phosphoribosylamino)uracil + Ammonium in the cytosol. diaminohydroxyphosphoribosylaminopyrimidine deaminase (EC 3.5.4.26), encoded by ERR2221200.contigs.RAST.CDS.1832 and ERR2221200.contigs.RAST.CDS.1832.
- 5-Amino-6-(5-phosphoribosylamino)uracil + proton + Nicotinamide adenine dinucleotide phosphate - reduced => 5-Amino-6-(5-phosphoribitylamino)uracil + Nicotinamide adenine dinucleotide phosphate in the cytosol. 5-amino-6-(5-phosphoribosylamino)uracil reductase (EC 1.1.1.193), encoded by ERR2221200.contigs.RAST.CDS.1832.
- 5-Amino-6-(5-phosphoribitylamino)uracil + Water => 4-(1-D-Ribitylamino)-5-aminouracil + hydrogenphosphate in the cytosol. pyrimidine phosphatase (EC 3.1.3.-), no gene assigned.
- ATP + GTP => AMP + Guanosine 3-diphosphate 5-triphosphate + proton in the cytosol. GTP diphosphokinase (EC 2.7.6.5), encoded by ERR2221200.contigs.RAST.CDS.1545 or ERR2221200.contigs.RAST.CDS.826.
- Water + NMN => hydrogenphosphate + N-Ribosylnicotinamide in the cytosol. 5-Nucleotidase (dTMP) (EC 3.1.3.35, 3.1.3.5, 3.1.3.89), encoded by ERR2221200.contigs.RAST.CDS.2257 or ERR2221200.contigs.RAST.CDS.1707.

Genes: ERR2221200.contigs.RAST.CDS.1832, ERR2221200.contigs.RAST.CDS.2555, ERR2221200.contigs.RAST.CDS.1445, ERR2221200.contigs.RAST.CDS.1545, ERR2221200.contigs.RAST.CDS.826, ERR2221200.contigs.RAST.CDS.2257, ERR2221200.contigs.RAST.CDS.1707, ERR2221200.contigs.RAST.CDS.1873, ERR2221200.contigs.RAST.CDS.1435